Pathway: Microbial metabolism in diverse environments - Rosistilla ulvae (part 2 of 2)
KEGG pathway ruv01120
Organism: Rosistilla ulvae (Prokaryotes > Bacteria > Planctomycetota > Rosistilla)
The steps and any description are KEGG's general ones. This genome's genes are matched to them by orthology.

Further reactions:
  L-Glutamate <=> L-Glutamine. 2 L-Glutamate + NADP+ <=> L-Glutamine + 2-Oxoglutarate + NADPH + H+ (R00114, EC 1.4.1.13). Catalysed by glutamate synthase (NADPH) large chain: gltB_2; glutamate synthase (NADPH) small chain: gltB_1.
  L-Glutamate <=> 2-Oxoglutarate. L-Glutamate + NAD+ + H2O <=> 2-Oxoglutarate + Ammonia + NADH + H+ (R00243, EC 1.4.1.3). Catalysed by glutamate dehydrogenase (NAD(P)+): gdhA_3.
  2-Oxoglutarate <=> Succinyl-CoA. 2-Oxoglutarate + CoA + NAD+ <=> Succinyl-CoA + CO2 + NADH + H+ (R08549, EC 1.2.1.105). Catalysed by 2-oxoglutarate dehydrogenase E1 component: sucA (EC9_07990); dihydrolipoyl dehydrogenase: lpdA, lpd; 2-oxoglutarate dehydrogenase E2 component (dihydrolipoamide succinyltransferase): sucB (EC9_23750).
  L-Glutamate <=> 4-Aminobutanoate. L-Glutamate <=> 4-Aminobutanoate + CO2 (R00261, EC 4.1.1.15). Catalysed by glutamate decarboxylase: gadB (EC9_03730).
  L-Glutamate <=> L-Glutamyl-tRNA(Glu). tRNA(Glu) + L-Glutamate + ATP <=> L-Glutamyl-tRNA(Glu) + Diphosphate + AMP (R05578, EC 6.1.1.17). Catalysed by glutamyl-tRNA synthetase: gltX_1 (EC9_10530), gltX_2 (EC9_35440).
  L-Glutamyl-tRNA(Glu) <=> (S)-4-Amino-5-oxopentanoate. L-Glutamyl-tRNA(Glu) + NADPH + H+ <=> (S)-4-Amino-5-oxopentanoate + tRNA(Glu) + NADP+ (R04109, EC 1.2.1.70). Catalysed by glutamyl-tRNA reductase: hemA (EC9_50480).
  (S)-4-Amino-5-oxopentanoate <=> 5-Aminolevulinate. 5-Aminolevulinate <=> (S)-4-Amino-5-oxopentanoate (R02272, EC 5.4.3.8). Catalysed by glutamate-1-semialdehyde 2,1-aminomutase: hemL (EC9_14860).
  5-Aminolevulinate <=> Porphobilinogen. 2 5-Aminolevulinate <=> Porphobilinogen + 2 H2O (R00036, EC 4.2.1.24). Catalysed by porphobilinogen synthase: hemB (EC9_09970).
  Porphobilinogen <=> Hydroxymethylbilane. 4 Porphobilinogen + H2O <=> Hydroxymethylbilane + 4 Ammonia (R00084, EC 2.5.1.61). Catalysed by hydroxymethylbilane synthase: hemC (EC9_46570).
  Hydroxymethylbilane <=> Uroporphyrinogen III. Hydroxymethylbilane <=> Uroporphyrinogen III + H2O (R03165, EC 4.2.1.75). Catalysed by uroporphyrinogen III methyltransferase / synthase: nasF (EC9_12080).
  Uroporphyrinogen III <=> Precorrin 2. 2 S-Adenosyl-L-methionine + Uroporphyrinogen III <=> 2 S-Adenosyl-L-homocysteine + Precorrin 2 (R03194, EC 2.1.1.107). Catalysed by uroporphyrinogen III methyltransferase / synthase: nasF.
  3-Phospho-D-glycerate <=> 3-Phosphonooxypyruvate. 3-Phospho-D-glycerate + NAD+ <=> 3-Phosphonooxypyruvate + NADH + H+ (R01513, EC 1.1.1.95). Catalysed by D-3-phosphoglycerate dehydrogenase / 2-oxoglutarate reductase: serA_1 (EC9_09400).
  D-Fructose 6-phosphate <=> D-Fructose 1,6-bisphosphate. Diphosphate + D-Fructose 6-phosphate <=> Orthophosphate + D-Fructose 1,6-bisphosphate (R00764, EC 2.7.1.90). Catalysed by ATP-dependent phosphofructokinase / diphosphate-dependent phosphofructokinase: pfkA, pfp.
  D-Ribose 5-phosphate <=> 5-Phospho-alpha-D-ribose 1-diphosphate. ATP + D-Ribose 5-phosphate <=> AMP + 5-Phospho-alpha-D-ribose 1-diphosphate (R01049, EC 2.7.6.1). Catalysed by ribose-phosphate pyrophosphokinase: prs (EC9_49470).
  Glutaconyl-1-CoA <=> Crotonoyl-CoA. Glutaconyl-1-CoA <=> Crotonoyl-CoA + CO2 (R03028, EC 1.3.8.6, 7.2.4.5). Catalysed by carboxybiotin decarboxylase: gcdB (EC9_31840).
  L-Serine <=> O-Acetyl-L-serine. L-Serine + Acetyl-CoA <=> O-Acetyl-L-serine + CoA (R00586, EC 2.3.1.30). Catalysed by serine O-acetyltransferase: cysE (EC9_39190).
  Hydrogen sulfide + O-Acetyl-L-serine <=> Acetate + L-Cysteine. O-Acetyl-L-serine + Hydrogen sulfide <=> L-Cysteine + Acetate (R00897, EC 2.5.1.47). Catalysed by cysteine synthase: cysK1 (EC9_19200).
  L-Serine <=> 5,10-Methylenetetrahydromethanopterin. L-Serine + 5,6,7,8-Tetrahydromethanopterin <=> 5,10-Methylenetetrahydromethanopterin + Glycine + H2O (R09099, EC 2.1.2.1). Catalysed by glycine hydroxymethyltransferase: glyA.
  5,10-Methylenetetrahydromethanopterin <=> 5,10-Methenyltetrahydromethanopterin. 5,10-Methylenetetrahydromethanopterin + NADP+ <=> 5,10-Methenyltetrahydromethanopterin + NADPH (R08059, EC 1.5.1.-). Catalysed by methylenetetrahydrofolate/methylenetetrahydromethanopterin dehydrogenase (NADP+): mtdA.
  2-Phospho-D-glycerate <=> 3-Phospho-D-glycerate (R01518, EC 5.4.2.11, 5.4.2.12). Catalysed by 2,3-bisphosphoglycerate-dependent phosphoglycerate mutase: EC9_14550; 2,3-bisphosphoglycerate-independent phosphoglycerate mutase: gpmI (EC9_53880); 2,3-bisphosphoglycerate-independent phosphoglycerate mutase: EC9_34750.
  alpha-D-Glucose 6-phosphate <=> beta-D-Fructose 6-phosphate (R02740, EC 5.3.1.9). Catalysed by glucose-6-phosphate isomerase: pgi_1, pgi_2.
  4-Hydroxybenzoate <=> Phenol. 4-Hydroxybenzoate <=> Phenol + CO2 (R01238, EC 4.1.1.61). Catalysed by flavin prenyltransferase: EC9_39590.
  3,4-Dihydroxybenzoate <=> 3-Carboxy-cis,cis-muconate. 3,4-Dihydroxybenzoate + Oxygen <=> 3-Carboxy-cis,cis-muconate (R01631, EC 1.13.11.3). Catalysed by protocatechuate 3,4-dioxygenase, beta subunit: pcaG (EC9_08960).
  Formylmethanofuran <=> Formate. Formylmethanofuran + H2O <=> Formate + Methanofuran (R08060, EC 1.2.7.12). Catalysed by formylmethanofuran dehydrogenase subunit A: fhcA; formylmethanofuran dehydrogenase subunit B: fhcB; formylmethanofuran dehydrogenase subunit C: fhcC.
  Formaldehyde <=> 5,10-Methylenetetrahydromethanopterin. 5,6,7,8-Tetrahydromethanopterin + Formaldehyde <=> 5,10-Methylenetetrahydromethanopterin + H2O (R08058, EC 4.2.1.147). Catalysed by 5,6,7,8-tetrahydromethanopterin hydro-lyase: fae (EC9_20890).
  Methylamine <=> N-Methyl-L-glutamate. Methylamine + L-Glutamate <=> Ammonia + N-Methyl-L-glutamate (R01586, EC 2.1.1.21). Catalysed by methylamine---glutamate N-methyltransferase subunit B: EC9_41590.
  L-Aspartate 4-semialdehyde <=> (2S,4S)-4-Hydroxy-2,3,4,5-tetrahydrodipicolinate. L-Aspartate 4-semialdehyde + Pyruvate <=> (2S,4S)-4-Hydroxy-2,3,4,5-tetrahydrodipicolinate + H2O (R10147, EC 4.3.3.7). Catalysed by 4-hydroxy-tetrahydrodipicolinate synthase: yagE_1 (EC9_26750), yagE_2 (EC9_32870), dapA_4 (EC9_39910), yagE_3 (EC9_41260), dapA_5 (EC9_45530), dapA_6 (EC9_47030), yagE_5 (EC9_53000).
  (2S,3S)-2-Acetamido-3-hydroxy-4-aminobutyrate <=> 4-Amino-L-allothreonine. (2S,3S)-2-Acetamido-3-hydroxy-4-aminobutyrate + H2O <=> 4-Amino-L-allothreonine + Acetate (R13639, EC 3.5.1.125). Catalysed by N2-acetyl-L-2,4-diaminobutanoate deacetylase: EC9_26760.
  3-Hydroxypimeloyl-CoA <=> 3-Oxopimeloyl-CoA. 3-Hydroxypimeloyl-CoA + NAD+ <=> 3-Oxopimeloyl-CoA + NADH + H+ (R05305, EC 1.1.1.35). Catalysed by 3-hydroxyacyl-CoA dehydrogenase / enoyl-CoA hydratase / 3-hydroxybutyryl-CoA epimerase: fadJ.
  3-Oxopimeloyl-CoA <=> Glutaryl-CoA. 3-Oxopimeloyl-CoA + CoA <=> Glutaryl-CoA + Acetyl-CoA (R05586, EC 2.3.1.16). Catalysed by acetyl-CoA acyltransferase: thlA_2.
  Ammonia <=> L-Glutamine. ATP + L-Glutamate + Ammonia <=> ADP + Orthophosphate + L-Glutamine (R00253, EC 6.3.1.2). Catalysed by glutamine synthetase: glnA1 (EC9_34620), glnII (EC9_47380).
  Allantoate <=> (S)-Ureidoglycine. Allantoate + H2O <=> (S)-Ureidoglycine + Ammonia + CO2 (R02423, EC 3.5.3.9). Catalysed by allantoate deiminase: amaB (EC9_17390).
  3'-Phosphoadenylyl sulfate <=> Adenylyl sulfate. 3'-Phosphoadenylyl sulfate + H2O <=> Adenylyl sulfate + Orthophosphate (R00508, EC 3.1.3.7). Catalysed by bifunctional oligoribonuclease and PAP phosphatase NrnA: EC9_08770.
  O-Succinyl-L-homoserine + Hydrogen sulfide <=> L-Homocysteine + Succinate (R01288, EC 2.5.1.48). Catalysed by cystathionine gamma-synthase: mdeA (EC9_24740), mccB (EC9_30430).
  Hydrogen sulfide <=> Polysulfide. n Hydrogen sulfide + n Quinone <=> Polysulfide + n Hydroquinone (R10152, EC 1.8.5.4). Catalysed by sulfide:quinone oxidoreductase: fccB (EC9_22560).
  Parapyruvate <=> Pyruvate. Parapyruvate <=> 2 Pyruvate (R00008, EC 4.1.3.17). Catalysed by 4-hydroxy-4-methyl-2-oxoglutarate aldolase: proA_2 (EC9_23550).
  UDP-glucose <=> UDP-glucuronate. UDP-glucose + H2O + 2 NAD+ <=> UDP-glucuronate + 2 NADH + 2 H+ (R00286, EC 1.1.1.22). Catalysed by UDPglucose 6-dehydrogenase: tuaD (EC9_31240).
  4-Carboxy-4-hydroxy-2-oxoadipate <=> Pyruvate + Oxaloacetate. 4-Carboxy-4-hydroxy-2-oxoadipate <=> Oxaloacetate + Pyruvate (R00350, EC 4.1.3.17). Catalysed by 4-hydroxy-4-methyl-2-oxoglutarate aldolase: proA_2.
  (R)-Lactate <=> Pyruvate. (R)-Lactate + NAD+ <=> Pyruvate + NADH + H+ (R00704, EC 1.1.1.28). Catalysed by D-lactate dehydrogenase: ldhA (EC9_23280).
  Ethanol <=> Acetaldehyde. Ethanol + NADP+ <=> Acetaldehyde + NADPH + H+ (R00746, EC 1.1.1.2). Catalysed by alcohol/geraniol dehydrogenase (NADP+): ahr (EC9_54490).
  Ethanol <=> Acetaldehyde. Ethanol + NAD+ <=> Acetaldehyde + NADH + H+ (R00754, EC 1.1.1.1). Catalysed by alcohol dehydrogenase: adhT_1 (EC9_22510).
  D-Fructose 1-phosphate <=> Glycerone phosphate. D-Fructose 1-phosphate <=> Glycerone phosphate + D-Glyceraldehyde (R02568, EC 4.1.2.13). Catalysed by fructose-bisphosphate aldolase, class II: fbaA.
  D-Glucose 1-phosphate <=> alpha-D-Glucose. D-Glucose 1-phosphate + H2O <=> alpha-D-Glucose + Orthophosphate (R00947, EC 3.1.3.10). Catalysed by glucose-1-phosphatase: yihX (EC9_53940).
  alpha-D-Glucose <=> beta-D-Glucose (R01602, EC 5.1.3.3). Catalysed by aldose 1-epimerase: mro_1 (EC9_03540), mro_2 (EC9_17450).
  beta-D-Glucose <=> D-Glucono-1,5-lactone. beta-D-Glucose + NAD+ <=> D-Glucono-1,5-lactone + NADH + H+ (R01520, EC 1.1.1.47). Catalysed by glucose 1-dehydrogenase: fabL (EC9_46560), ycdF (EC9_51160).
  D-Glucono-1,5-lactone <=> D-Gluconic acid. D-Glucono-1,5-lactone + H2O <=> D-Gluconic acid (R01519, EC 3.1.1.17). Catalysed by gluconolactonase: gnl_1 (EC9_27670), gnl_2 (EC9_34030).
  beta-D-Glucose <=> D-Glucono-1,5-lactone. beta-D-Glucose + NADP+ <=> D-Glucono-1,5-lactone + NADPH + H+ (R01521, EC 1.1.1.47). Catalysed by glucose 1-dehydrogenase: fabL, ycdF.
  beta-D-Glucose <=> beta-D-Glucose 6-phosphate. ATP + beta-D-Glucose <=> ADP + beta-D-Glucose 6-phosphate (R01600, EC 2.7.1.2). Catalysed by glucokinase: glcK_1 (EC9_03950), glcK_2 (EC9_36290).
  alpha-D-Glucose <=> alpha-D-Glucose 6-phosphate. ATP + alpha-D-Glucose <=> ADP + alpha-D-Glucose 6-phosphate (R01786, EC 2.7.1.2). Catalysed by glucokinase: glcK_1, glcK_2.
  D-Glucose 1-phosphate <=> alpha-D-Glucose 6-phosphate (R00959, EC 5.4.2.2). Catalysed by phosphoglucomutase: pgcA (EC9_21320).
  myo-Inositol <=> 2,4,6/3,5-Pentahydroxycyclohexanone. myo-Inositol + NAD+ <=> 2,4,6/3,5-Pentahydroxycyclohexanone + NADH + H+ (R01183, EC 1.1.1.18). Catalysed by myo-inositol 2-dehydrogenase / D-chiro-inositol 1-dehydrogenase: afr_7 (EC9_49550).
  Benzoyl phosphate <=> Benzoate. Benzoyl phosphate + H2O <=> Benzoate + Orthophosphate (R01421, EC 3.6.1.7). Catalysed by acylphosphatase: acyP (EC9_42950).
  Pyridoxamine <=> Pyridoxal. Pyridoxamine + H2O + Oxygen <=> Pyridoxal + Ammonia + Hydrogen peroxide (R01710, EC 1.4.3.5). Catalysed by pyridoxamine 5'-phosphate oxidase: pdxH (EC9_19560).
  Pyridoxine <=> Pyridoxal. Pyridoxine + Oxygen <=> Pyridoxal + Hydrogen peroxide (R01711, EC 1.4.3.5). Catalysed by pyridoxamine 5'-phosphate oxidase: pdxH.
  O-Phospho-L-homoserine <=> L-Threonine. O-Phospho-L-homoserine + H2O <=> L-Threonine + Orthophosphate (R01466, EC 4.2.3.1). Catalysed by threonine synthase: thrC_1 (EC9_06140), thrC_2 (EC9_26780).
  L-Threonine <=> Glycine. L-Threonine <=> Glycine + Acetaldehyde (R00751, EC 4.1.2.48). Catalysed by threonine aldolase: ltaA (EC9_04350), ltaE (EC9_35800).
  L-Homoserine <=> L-Aspartate 4-semialdehyde. L-Homoserine + NAD+ <=> L-Aspartate 4-semialdehyde + NADH + H+ (R01773, EC 1.1.1.3). Catalysed by homoserine dehydrogenase: hom (EC9_48150).
  L-Homoserine <=> L-Aspartate 4-semialdehyde. L-Homoserine + NADP+ <=> L-Aspartate 4-semialdehyde + NADPH + H+ (R01775, EC 1.1.1.3). Catalysed by homoserine dehydrogenase: hom.
  L-Rhamnulose <=> L-Rhamnulose 1-phosphate. ATP + L-Rhamnulose <=> ADP + L-Rhamnulose 1-phosphate (R03014, EC 2.7.1.5). Catalysed by rhamnulokinase: rhaB (EC9_14640).
  (S)-Lactate <=> Pyruvate. (S)-Lactate + NAD+ <=> Pyruvate + NADH + H+ (R00703, EC 1.1.1.27). Catalysed by L-lactate dehydrogenase: ldh (EC9_36780).
  epsilon-Caprolactone <=> 6-Hydroxyhexanoic acid. epsilon-Caprolactone + H2O <=> 6-Hydroxyhexanoic acid (R03751, EC 3.1.1.17). Catalysed by gluconolactonase: gnl_1, gnl_2.
  LL-2,6-Diaminoheptanedioate <=> meso-2,6-Diaminoheptanedioate (R02735, EC 5.1.1.7). Catalysed by diaminopimelate epimerase: dapF (EC9_35720).
  meso-2,6-Diaminoheptanedioate <=> L-Lysine. meso-2,6-Diaminoheptanedioate <=> L-Lysine + CO2 (R00451, EC 4.1.1.20). Catalysed by diaminopimelate decarboxylase: lysA_1 (EC9_00040), lysA_2 (EC9_12120), lysA_3 (EC9_17950).
  L-Fuculose 1-phosphate <=> (S)-Lactaldehyde + Glycerone phosphate. L-Fuculose 1-phosphate <=> Glycerone phosphate + (S)-Lactaldehyde (R02262, EC 4.1.2.17). Catalysed by L-fuculose-phosphate aldolase: mtnB (EC9_36770).
  D-Fructose <=> D-Fructose 1-phosphate. Protein N(pi)-phospho-L-histidine + D-Fructose <=> Protein histidine + D-Fructose 1-phosphate (R03232, EC 2.7.1.202). Catalysed by fructose PTS system EIIA component: fruA (EC9_42720).
  D-Allose 6-phosphate <=> D-Allulose 6-phosphate (R09030, EC 5.3.1.6). Catalysed by ribose 5-phosphate isomerase B: ywlF_1, ywlF_2.
  Geraniol <=> Geranial. Geraniol + NADP+ <=> Geranial + NADPH + H+ (R03581, EC 1.1.1.183). Catalysed by alcohol/geraniol dehydrogenase (NADP+): ahr.
  7-Methyl-3-oxo-6-octenoyl-CoA <=> 5-Methylhex-4-enoyl-CoA + Acetyl-CoA. 7-Methyl-3-oxo-6-octenoyl-CoA + CoA <=> 5-Methylhex-4-enoyl-CoA + Acetyl-CoA (R08091, EC 2.3.1.16). Catalysed by acetyl-CoA acyltransferase: thlA_2.
  (2E)-5-Methylhexa-2,4-dienoyl-CoA <=> 3-Hydroxy-5-methylhex-4-enoyl-CoA. (2E)-5-Methylhexa-2,4-dienoyl-CoA + H2O <=> 3-Hydroxy-5-methylhex-4-enoyl-CoA (R08093, EC 4.2.1.17). Catalysed by 3-hydroxyacyl-CoA dehydrogenase / enoyl-CoA hydratase / 3-hydroxybutyryl-CoA epimerase: fadJ.
  3-Hydroxy-5-methylhex-4-enoyl-CoA <=> 5-Methyl-3-oxo-4-hexenoyl-CoA. 3-Hydroxy-5-methylhex-4-enoyl-CoA + NAD+ <=> 5-Methyl-3-oxo-4-hexenoyl-CoA + NADH + H+ (R08094, EC 1.1.1.35). Catalysed by 3-hydroxyacyl-CoA dehydrogenase / enoyl-CoA hydratase / 3-hydroxybutyryl-CoA epimerase: fadJ.
  5-Methyl-3-oxo-4-hexenoyl-CoA <=> 3-Methylcrotonyl-CoA. 5-Methyl-3-oxo-4-hexenoyl-CoA + CoA <=> 3-Methylcrotonyl-CoA + Acetyl-CoA (R08095, EC 2.3.1.16). Catalysed by acetyl-CoA acyltransferase: thlA_2.
  O-Phospho-L-serine <=> 3-Phosphonooxypyruvate. O-Phospho-L-serine + 2-Oxoglutarate <=> 3-Phosphonooxypyruvate + L-Glutamate (R04173, EC 2.6.1.52). Catalysed by phosphoserine aminotransferase: serC (EC9_09390).
  2,3,4,5-Tetrahydrodipicolinate <=> (2S,4S)-4-Hydroxy-2,3,4,5-tetrahydrodipicolinate. 2,3,4,5-Tetrahydrodipicolinate + NAD+ + H2O <=> (2S,4S)-4-Hydroxy-2,3,4,5-tetrahydrodipicolinate + NADH + H+ (R04198, EC 1.17.1.8). Catalysed by 4-hydroxy-tetrahydrodipicolinate reductase: dapB (EC9_08940).
  2,3,4,5-Tetrahydrodipicolinate <=> (2S,4S)-4-Hydroxy-2,3,4,5-tetrahydrodipicolinate. 2,3,4,5-Tetrahydrodipicolinate + NADP+ + H2O <=> (2S,4S)-4-Hydroxy-2,3,4,5-tetrahydrodipicolinate + NADPH + H+ (R04199, EC 1.17.1.8). Catalysed by 4-hydroxy-tetrahydrodipicolinate reductase: dapB.
  Protoanemonin <=> cis-Acetylacrylate. Protoanemonin + H2O <=> cis-Acetylacrylate (R05510, EC 3.1.1.45). Catalysed by carboxymethylenebutenolidase: EC9_04840, clcD (EC9_39700).
  N-Succinyl-LL-2,6-diaminoheptanedioate <=> N-Succinyl-2-L-amino-6-oxoheptanedioate. N-Succinyl-LL-2,6-diaminoheptanedioate + 2-Oxoglutarate <=> N-Succinyl-2-L-amino-6-oxoheptanedioate + L-Glutamate (R04475, EC 2.6.1.17). Catalysed by acetylornithine/N-succinyldiaminopimelate aminotransferase: argD_1 (EC9_30570).
  cis-4-Carboxymethylenebut-2-en-4-olide <=> 2-Maleylacetate. cis-4-Carboxymethylenebut-2-en-4-olide + H2O <=> 2-Maleylacetate (R03893, EC 3.1.1.45). Catalysed by carboxymethylenebutenolidase: EC9_04840, clcD.
  Chloroacetaldehyde <=> Chloroacetic acid. Chloroacetaldehyde + NAD+ + H2O <=> Chloroacetic acid + NADH + H+ (R05286, EC 1.2.1.3). Catalysed by aldehyde dehydrogenase (NAD+): aldA, puuC.
  Chloroacetic acid <=> Glycolate. Chloroacetic acid + H2O <=> Glycolate + Hydrochloric acid (R05287, EC 3.8.1.2). Catalysed by 2-haloacid dehalogenase: EC9_20490.
  trans-3-Chloro-2-propene-1-ol <=> trans-3-Chloroallyl aldehyde. trans-3-Chloro-2-propene-1-ol + NAD+ <=> trans-3-Chloroallyl aldehyde + NADH + H+ (R05233, EC 1.1.1.1). Catalysed by alcohol dehydrogenase: adhT_1.
  trans-3-Chloroallyl aldehyde <=> trans-3-Chloroacrylic acid. trans-3-Chloroallyl aldehyde + H2O <=> trans-3-Chloroacrylic acid + 2 H+ (R05237, EC 1.2.1.3). Catalysed by aldehyde dehydrogenase (NAD+): aldA, puuC.
  cis-3-Chloro-2-propene-1-ol <=> cis-3-Chloroallyl aldehyde. cis-3-Chloro-2-propene-1-ol + NAD+ <=> cis-3-Chloroallyl aldehyde + NADH + H+ (R05234, EC 1.1.1.1). Catalysed by alcohol dehydrogenase: adhT_1.
  cis-3-Chloroallyl aldehyde <=> cis-3-Chloroacrylic acid. cis-3-Chloroallyl aldehyde + H2O <=> cis-3-Chloroacrylic acid + 2 H+ (R05238, EC 1.2.1.3). Catalysed by aldehyde dehydrogenase (NAD+): aldA, puuC.
  Benzoylacetyl-CoA <=> Benzoyl-CoA. Benzoylacetyl-CoA + CoA <=> Benzoyl-CoA + Acetyl-CoA (R05506, EC 2.3.1.16). Catalysed by acetyl-CoA acyltransferase: thlA_2.
  cis-2-Chloro-4-carboxymethylenebut-2-en-1,4-olide <=> 2-Chloromaleylacetate. cis-2-Chloro-4-carboxymethylenebut-2-en-1,4-olide + H2O <=> 2-Chloromaleylacetate (R05511, EC 3.1.1.45). Catalysed by carboxymethylenebutenolidase: EC9_04840, clcD.
  trans-4-Carboxymethylenebut-2-en-4-olide <=> 2-Maleylacetate. trans-4-Carboxymethylenebut-2-en-4-olide + H2O <=> 2-Maleylacetate (R06838, EC 3.1.1.45). Catalysed by carboxymethylenebutenolidase: EC9_04840, clcD.
  D-Mannonate <=> 2-Dehydro-3-deoxy-D-gluconate. D-Mannonate <=> 2-Dehydro-3-deoxy-D-gluconate + H2O (R05606, EC 4.2.1.8). Catalysed by mannonate dehydratase: uxuA (EC9_40290).
  2,5-Dichloro-carboxymethylenebut-2-en-4-olide <=> 2,5-Dichloro-4-oxohex-2-enedioate. 2,5-Dichloro-carboxymethylenebut-2-en-4-olide + H2O <=> 2,5-Dichloro-4-oxohex-2-enedioate (R06835, EC 3.1.1.45). Catalysed by carboxymethylenebutenolidase: EC9_04840, clcD.
  1-Hydroxymethylnaphthalene <=> 1-Naphthaldehyde. 1-Hydroxymethylnaphthalene + NAD+ <=> 1-Naphthaldehyde + NADH + H+ (R06917, EC 1.1.1.1). Catalysed by alcohol dehydrogenase: adhT_1.
  (2-Naphthyl)methanol <=> 2-Naphthaldehyde. (2-Naphthyl)methanol + NAD+ <=> 2-Naphthaldehyde + NADH + H+ (R06927, EC 1.1.1.1). Catalysed by alcohol dehydrogenase: adhT_1.
  Trinitrotoluene <=> 4-Hydroxylamino-2,6-dinitrotoluene. Trinitrotoluene + 2 NADPH + 2 H+ <=> 4-Hydroxylamino-2,6-dinitrotoluene + 2 NADP+ + H2O (R08014, EC 1.-.-.-). Catalysed by nitroreductase / dihydropteridine reductase: nfnB (EC9_26660).
  Trinitrotoluene <=> 4-Hydroxylamino-2,6-dinitrotoluene. Trinitrotoluene + 2 NADH + 2 H+ <=> 4-Hydroxylamino-2,6-dinitrotoluene + 2 NAD+ + H2O (R08017, EC 1.-.-.-). Catalysed by nitroreductase / dihydropteridine reductase: nfnB.
  Trinitrotoluene <=> 2-Hydroxylamino-4,6-dinitrotoluene. Trinitrotoluene + 2 NADH + 2 H+ <=> 2-Hydroxylamino-4,6-dinitrotoluene + 2 NAD+ + H2O (R08042, EC 1.-.-.-). Catalysed by nitroreductase / dihydropteridine reductase: nfnB.
  Nerol <=> cis-Citral. Nerol + NADP+ <=> cis-Citral + NADPH + H+ (R08083, EC 1.1.1.183). Catalysed by alcohol/geraniol dehydrogenase (NADP+): ahr.
  5-Fluoromuconolactone <=> 2-Maleylacetate. 5-Fluoromuconolactone + H2O <=> 2-Maleylacetate + Hydrofluoric acid (R08120, EC 3.1.1.45). Catalysed by carboxymethylenebutenolidase: EC9_04840, clcD.
  4-Fluoromuconolactone <=> 2-Maleylacetate. 4-Fluoromuconolactone + H2O <=> 2-Maleylacetate + Hydrofluoric acid (R08121, EC 3.1.1.45). Catalysed by carboxymethylenebutenolidase: EC9_04840, clcD.
  L-Fucose <=> L-Fucono-1,5-lactone. L-Fucose + NAD+ <=> L-Fucono-1,5-lactone + NADH + H+ (R08926, EC 1.1.1.122). Catalysed by D-threo-aldose 1-dehydrogenase: fdh (EC9_04560), pld1 (EC9_44880).
  L-Fucono-1,5-lactone <=> L-Fuconate. L-Fucono-1,5-lactone + H2O <=> L-Fuconate (R10689, EC 3.1.1.120). Catalysed by L-fucono-1,5-lactonase: EC9_06420, EC9_39170.
  2,3,5-Trichlorodienelactone <=> 2,3,5-Trichloromaleylacetate. 2,3,5-Trichlorodienelactone + H2O <=> 2,3,5-Trichloromaleylacetate (R09136, EC 3.1.1.45). Catalysed by carboxymethylenebutenolidase: EC9_04840, clcD.
  3-Chloro-2-methyldienelactone <=> 3-Chloro-2-methylmaleylacetate. 3-Chloro-2-methyldienelactone + H2O <=> 3-Chloro-2-methylmaleylacetate (R09220, EC 3.1.1.45). Catalysed by carboxymethylenebutenolidase: EC9_04840, clcD.
  2-Chloro-5-methyl-cis-dienelactone <=> 2-Chloro-5-methylmaleylacetate. 2-Chloro-5-methyl-cis-dienelactone + H2O <=> 2-Chloro-5-methylmaleylacetate (R09222, EC 3.1.1.45). Catalysed by carboxymethylenebutenolidase: EC9_04840, clcD.
  1D-chiro-Inositol <=> 1-Keto-D-chiro-inositol. 1D-chiro-Inositol + NAD+ <=> 1-Keto-D-chiro-inositol + NADH + H+ (R09951, EC 1.1.1.369). Catalysed by myo-inositol 2-dehydrogenase / D-chiro-inositol 1-dehydrogenase: afr_7.
  1-Keto-D-chiro-inositol <=> 2,4,6/3,5-Pentahydroxycyclohexanone (R09952, EC 5.3.99.11). Catalysed by 2-keto-myo-inositol isomerase: iolI_2 (EC9_47620).
  2-Aminoethylphosphonate <=> Phosphonoacetaldehyde. 2-Aminoethylphosphonate + Oxygen + H2O <=> Phosphonoacetaldehyde + Ammonia + Hydrogen peroxide (R13389, EC 1.5.3.27). Catalysed by 2-(methylaminoethyl)phosphonate oxidase: EC9_15230.
  3,24-Dioxocholest-4-en-26-oyl-CoA <=> 3-Oxochol-4-en-24-oyl-CoA. 3,24-Dioxocholest-4-en-26-oyl-CoA + CoA <=> 3-Oxochol-4-en-24-oyl-CoA + Propanoyl-CoA (R13467, EC 2.3.1.16). Catalysed by acetyl-CoA acyltransferase: thlA_2.
  3,22-Dioxochol-4-en-24-oyl-CoA <=> 3-Oxopregnene-20-carboxyl-CoA. 3,22-Dioxochol-4-en-24-oyl-CoA + CoA <=> 3-Oxopregnene-20-carboxyl-CoA + Acetyl-CoA (R13471, EC 2.3.1.16). Catalysed by acetyl-CoA acyltransferase: thlA_2.
  3-[(3aS,4S,5R,7aS)-5-Hydroxy-7a-methyl-1-oxooctahydro-1H-inden-4-yl]-3-oxopropanoyl-CoA <=> (3aS,4S,5R,7aS)-5-Hydroxy-7a-methyl-1-oxooctahydro-1H-indene-4-carboxyl-CoA + Acetyl-CoA. 3-[(3aS,4S,5R,7aS)-5-Hydroxy-7a-methyl-1-oxooctahydro-1H-inden-4-yl]-3-oxopropanoyl-CoA + CoA <=> (3aS,4S,5R,7aS)-5-Hydroxy-7a-methyl-1-oxooctahydro-1H-indene-4-carboxyl-CoA + Acetyl-CoA (R13479, EC 2.3.1.16). Catalysed by acetyl-CoA acyltransferase: thlA_2.
  9-Carboxy-6-methyl-3,7-dioxononanoyl-CoA <=> 7-Carboxy-4-methyl-5-oxoheptanoyl-CoA. 9-Carboxy-6-methyl-3,7-dioxononanoyl-CoA + CoA <=> 7-Carboxy-4-methyl-5-oxoheptanoyl-CoA + Acetyl-CoA (R13483, EC 2.3.1.16). Catalysed by acetyl-CoA acyltransferase: thlA_2.

Other genes on the map:
  EC9_35540: D-ribose pyranase [K02431; EC 5.1.3.29]
  adhT_2 (EC9_35040): Alcohol dehydrogenase [K22969; EC 1.1.1.47]

Modules complete in this genome:
  Pentose phosphate pathway (Pentose phosphate cycle) (M00004)
  Pentose phosphate pathway, oxidative phase, glucose-6P => ribulose-5P (M00006)
  Pentose phosphate pathway, non-oxidative phase, fructose-6P => ribose-5P (M00007)
  Assimilatory sulfate reduction, sulfate => H2S (M00176)
  Phosphate acetyltransferase-acetate kinase pathway, acetyl-CoA => acetate (M00579)
  CAM (Crassulacean acid metabolism), dark (M00168)
  Methylcitrate cycle (M00982)
